One subsystem of acAMD-5 (celawson87/reverseEcology), a genome-scale metabolic model of an organism or community that the file does not name: 3 reactions and 1 gene.
The model file names no subsystems; reactions are grouped by the subsystem or pathway that their identifiers have in BiGG, VMH, KEGG or MetaCyc, so a group may be only a fragment of its pathway.

1. Geranylgeranyl-diphosphate:geranylgeranyl-diphosphate, EC 2.5.1.32, 2.5.1.99
   2 Geranylgeranyl diphosphate -> PPi + Prephytoene diphosphate  (cytosol)
   Genes: acAMD-5_CDS_1474

2. prephytoene diphosphate:geranylgeranyl-diphosphate, EC 2.5.1.32
   Prephytoene diphosphate -> PPi + Phytoene  (cytosol)
   Genes: acAMD-5_CDS_1474

3. prephytoene diphosphate:geranylgeranyl-diphosphate, EC 2.5.1.32
   Prephytoene diphosphate -> PPi + 15-cis-Phytoene  (cytosol)
   Genes: acAMD-5_CDS_1474

Subsystem: Carotenoid biosynthesis